Pathway: Metabolic pathways - Mycobacterium mantenii (part 4 of 9)
KEGG pathway mman01100
Organism: Mycobacterium mantenii (Prokaryotes > Bacteria > Actinomycetota > Mycobacterium)
Genes are placed on KEGG's reference pathway by orthology. The organism may not use every step.

[UDP-Glc biosynthesis, Glc => UDP-Glc (module M00549, complete in this genome)]
(2) alpha-D-Glucose 6-phosphate <=> D-Glucose 1-phosphate. D-Glucose 1-phosphate <=> alpha-D-Glucose 6-phosphate (R00959, EC 5.4.2.2). Catalysed by phosphoglucomutase: pgmA (MMAN_57190).
(3) D-Glucose 1-phosphate <=> UDP-glucose. UTP + D-Glucose 1-phosphate <=> Diphosphate + UDP-glucose (R00289, EC 2.7.7.9). Catalysed by UTP--glucose-1-phosphate uridylyltransferase: galU (MMAN_53080).

[Glycine cleavage system (module M00621, complete in this genome)]
(1) Glycine + Lipoylprotein <=> [Protein]-S8-aminomethyldihydrolipoyllysine + CO2 (R03425, EC 1.4.4.2). Catalysed by glycine cleavage system P protein (glycine dehydrogenase): gcvP (MMAN_11750).
(2) [Protein]-S8-aminomethyldihydrolipoyllysine + Tetrahydrofolate <=> Dihydrolipoylprotein + 5,10-Methylenetetrahydrofolate + Ammonia (R04125, EC 2.1.2.10). Catalysed by glycine cleavage system T protein (aminomethyltransferase): gcvT (MMAN_17430).
(3) Dihydrolipoylprotein <=> Lipoylprotein. Dihydrolipoylprotein + NAD+ <=> Lipoylprotein + NADH + H+ (R03815, EC 1.8.1.4). Catalysed by dihydrolipoyl dehydrogenase: lpd.
(4) From the substrate of step 2: Glycine + Tetrahydrofolate <=> Ammonia + 5,10-Methylenetetrahydrofolate. Glycine + Tetrahydrofolate + NAD+ <=> 5,10-Methylenetetrahydrofolate + Ammonia + CO2 + NADH + H+ (R01221, EC 1.4.1.27). Catalysed by glycine cleavage system P protein (glycine dehydrogenase): gcvP; dihydrolipoyl dehydrogenase: lpd; glycine cleavage system T protein (aminomethyltransferase): gcvT; glycine cleavage system H protein: gcvH (MMAN_11700).

[Galactose degradation, Leloir pathway, galactose => alpha-D-glucose-1P (module M00632, complete in this genome)]
(1) D-Galactose <=> alpha-D-Galactose (R10619, EC 5.1.3.3). Catalysed by aldose 1-epimerase: MMAN_35230, galM (MMAN_56630).
(2) alpha-D-Galactose <=> alpha-D-Galactose 1-phosphate. ATP + alpha-D-Galactose <=> ADP + alpha-D-Galactose 1-phosphate (R01092, EC 2.7.1.6). Catalysed by galactokinase: galK (MMAN_32650).
(3) alpha-D-Galactose 1-phosphate + UDP-glucose <=> UDP-alpha-D-galactose + D-Glucose 1-phosphate. UDP-glucose + alpha-D-Galactose 1-phosphate <=> D-Glucose 1-phosphate + UDP-alpha-D-galactose (R00955, EC 2.7.7.12). Catalysed by UDPglucose--hexose-1-phosphate uridylyltransferase: galT (MMAN_32660).
(4) UDP-alpha-D-galactose <=> UDP-glucose. UDP-glucose <=> UDP-alpha-D-galactose (R00291, EC 5.1.3.2). Catalysed by UDP-glucose 4-epimerase: MMAN_01880, MMAN_33660, galE1 (MMAN_47250).

[Leucine biosynthesis, 2-oxoisovalerate => 2-oxoisocaproate (module M00432, complete in this genome)]
(1) 3-Methyl-2-oxobutanoic acid + Acetyl-CoA <=> alpha-Isopropylmalate. alpha-Isopropylmalate + CoA <=> Acetyl-CoA + 3-Methyl-2-oxobutanoic acid + H2O (R01213, EC 2.3.3.13). Catalysed by 2-isopropylmalate synthase: leuA (MMAN_46190).
(2) alpha-Isopropylmalate => (2R,3S)-3-Isopropylmalate. alpha-Isopropylmalate <=> 2-Isopropylmaleate + H2O (R03968, EC 4.2.1.33). Catalysed by 3-isopropylmalate/(R)-2-methylmalate dehydratase large subunit: leuC (MMAN_01250), MMAN_23640; 3-isopropylmalate/(R)-2-methylmalate dehydratase small subunit: leuD_1 (MMAN_01260), leuD_2 (MMAN_23660). Then: (2R,3S)-3-Isopropylmalate <=> 2-Isopropylmaleate + H2O (R04001, EC 4.2.1.33). Catalysed by 3-isopropylmalate/(R)-2-methylmalate dehydratase large subunit: leuC, MMAN_23640; 3-isopropylmalate/(R)-2-methylmalate dehydratase small subunit: leuD_1, leuD_2.
(3) (2R,3S)-3-Isopropylmalate <=> 4-Methyl-2-oxopentanoate. (2R,3S)-3-Isopropylmalate + NAD+ <=> (2S)-2-Isopropyl-3-oxosuccinate + NADH + H+ (R04426, EC 1.1.1.85). Catalysed by 3-isopropylmalate dehydrogenase: leuB (MMAN_01180). Then: 4-Methyl-2-oxopentanoate + CO2 <=> (2S)-2-Isopropyl-3-oxosuccinate (R01652). Non-enzymatic.

[dTDP-L-Rha biosynthesis, Glc-1P => dTDP-L-Rha (module M00793, complete in this genome)]
(1) D-Glucose 1-phosphate <=> dTDP-glucose. dTTP + D-Glucose 1-phosphate <=> Diphosphate + dTDP-glucose (R02328, EC 2.7.7.24). Catalysed by glucose-1-phosphate thymidylyltransferase: rmlA (MMAN_35440).
(2) dTDP-glucose <=> dTDP-4-oxo-6-deoxy-D-glucose. dTDP-glucose <=> dTDP-4-oxo-6-deoxy-D-glucose + H2O (R06513, EC 4.2.1.46). Catalysed by dTDP-glucose 4,6-dehydratase: rmlB (MMAN_31100).
(3) dTDP-4-oxo-6-deoxy-D-glucose <=> dTDP-4-dehydro-beta-L-rhamnose (R06514, EC 5.1.3.13). Catalysed by dTDP-4-dehydrorhamnose 3,5-epimerase: rmlC (MMAN_31110), rfbC (MMAN_53560).
(4) dTDP-4-dehydro-beta-L-rhamnose <=> dTDP-L-rhamnose. dTDP-L-rhamnose + NADP+ <=> dTDP-4-dehydro-beta-L-rhamnose + NADPH + H+ (R02777, EC 1.1.1.133). Catalysed by dTDP-4-dehydrorhamnose reductase: rmlD (MMAN_28940).

[Glycogen biosynthesis, glucose-1P => glycogen/starch (module M00854, complete in this genome)]
(1) D-Glucose 1-phosphate <=> UDP-glucose. Reaction R00289 (galU), as in step 3 of module M00549.
(2) UDP-glucose <=> Amylose. UDP-glucose + Amylose <=> UDP + Amylose (R00292, EC 2.4.1.11). Catalysed by glycogen synthase: MMAN_00830.
(3) From the substrate of step 1: D-Glucose 1-phosphate <=> ADP-glucose. ATP + D-Glucose 1-phosphate <=> Diphosphate + ADP-glucose (R00948, EC 2.7.7.27). Catalysed by glucose-1-phosphate adenylyltransferase: glgC (MMAN_27370).
(4) ADP-glucose <=> Amylose. Reaction R02421. No gene is listed for this step.
(5) Amylose <=> Starch (R02110, EC 2.4.1.18). Catalysed by 1,4-alpha-glucan branching enzyme: glgB (MMAN_25640); 1,4-alpha-glucan branching enzyme: MMAN_00840.

[Lipoic acid biosynthesis, plants and bacteria, octanoyl-ACP => dihydrolipoyl-E2/H (module M00881, complete in this genome)]
(1) Octanoyl-[acp] <=> [Lipoyl-carrier protein E2]-N6-octanoyl-L-lysine. Octanoyl-[acp] + Lipoyl-carrier protein E2 <=> [Lipoyl-carrier protein E2]-N6-octanoyl-L-lysine + Acyl-carrier protein (R12427, EC 2.3.1.181). Catalysed by lipoyl(octanoyl) transferase: lipB (MMAN_17510).
(2) [Lipoyl-carrier protein E2]-N6-octanoyl-L-lysine <=> Enzyme N6-(dihydrolipoyl)lysine. [Lipoyl-carrier protein E2]-N6-octanoyl-L-lysine + [Fe-S] cluster scaffold protein carrying a [4Fe-4S]2+ cluster + 2 S-Adenosyl-L-methionine + 2 Reduced [2Fe-2S] ferredoxin + 8 H+ <=> Enzyme N6-(dihydrolipoyl)lysine + [Fe-S] cluster scaffold protein + 2 Hydrogen sulfide + 4 Fe2+ + 2 L-Methionine + 2 5'-Deoxyadenosine + 2 Oxidized [2Fe-2S] ferredoxin (R12423, EC 2.8.1.8). Catalysed by lipoyl synthase: lipA (MMAN_17520).
(3) From the substrate of step 1: Octanoyl-[acp] <=> [Glycine cleavage system H]-N6-octanoyl-L-lysine. Octanoyl-[acp] + Glycine cleavage system H <=> [Glycine cleavage system H]-N6-octanoyl-L-lysine + Acyl-carrier protein (R12428, EC 2.3.1.181). Catalysed by lipoyl(octanoyl) transferase: lipB.
(4) [Glycine cleavage system H]-N6-octanoyl-L-lysine <=> Dihydrolipoylprotein. [Glycine cleavage system H]-N6-octanoyl-L-lysine + [Fe-S] cluster scaffold protein carrying a [4Fe-4S]2+ cluster + 2 S-Adenosyl-L-methionine + 2 Reduced [2Fe-2S] ferredoxin + 8 H+ <=> Dihydrolipoylprotein + [Fe-S] cluster scaffold protein + 2 Hydrogen sulfide + 4 Fe2+ + 2 L-Methionine + 2 5'-Deoxyadenosine + 2 Oxidized [2Fe-2S] ferredoxin (R12424, EC 2.8.1.8). Catalysed by lipoyl synthase: lipA.

[Proline metabolism (module M00972, complete in this genome)]
(1) L-Ornithine <=> L-Glutamate 5-semialdehyde. L-Ornithine + 2-Oxoglutarate <=> L-Glutamate 5-semialdehyde + L-Glutamate (R00667, EC 2.6.1.13). Catalysed by ornithine--oxo-acid transaminase: rocD (MMAN_19910).
(2) L-Glutamate 5-semialdehyde <=> (S)-1-Pyrroline-5-carboxylate. L-Glutamate 5-semialdehyde <=> (S)-1-Pyrroline-5-carboxylate + H2O (R03314). Non-enzymatic.
(3) (S)-1-Pyrroline-5-carboxylate <=> L-Proline. L-Proline + NAD+ <=> (S)-1-Pyrroline-5-carboxylate + NADH + H+ (R01248, EC 1.5.1.2). Catalysed by pyrroline-5-carboxylate reductase: proC (MMAN_33680). Alternatively: L-Proline + NADP+ <=> (S)-1-Pyrroline-5-carboxylate + NADPH + H+ (R01251, EC 1.5.1.2). Catalysed by pyrroline-5-carboxylate reductase: proC.
(4) L-Proline <=> (S)-1-Pyrroline-5-carboxylate. L-Proline + Quinone <=> (S)-1-Pyrroline-5-carboxylate + Hydroquinone (R01253, EC 1.5.5.2). Catalysed by proline dehydrogenase: MMAN_27640.

[Serine biosynthesis, glycerate-3P => serine (module M00020, complete in this genome)]
(1) 3-Phospho-D-glycerate <=> 3-Phosphonooxypyruvate. 3-Phospho-D-glycerate + NAD+ <=> 3-Phosphonooxypyruvate + NADH + H+ (R01513, EC 1.1.1.95). Catalysed by D-3-phosphoglycerate dehydrogenase / 2-oxoglutarate reductase: serA (MMAN_01170), serA2 (MMAN_31430).
(2) 3-Phosphonooxypyruvate <=> O-Phospho-L-serine. O-Phospho-L-serine + 2-Oxoglutarate <=> 3-Phosphonooxypyruvate + L-Glutamate (R04173, EC 2.6.1.52). Catalysed by phosphoserine aminotransferase: serC (MMAN_51830).
(3) O-Phospho-L-serine <=> L-Serine. O-Phospho-L-serine + H2O <=> L-Serine + Orthophosphate (R00582, EC 3.1.3.3). Catalysed by phosphoserine phosphatase: MMAN_00490, MMAN_58360.

[C10-C20 isoprenoid biosynthesis, bacteria (module M00364, complete in this genome)]
(1) Dimethylallyl diphosphate + Isopentenyl diphosphate <=> Geranyl diphosphate. Dimethylallyl diphosphate + Isopentenyl diphosphate <=> Diphosphate + Geranyl diphosphate (R01658, EC 2.5.1.1). Catalysed by geranylgeranyl diphosphate synthase, type I: MMAN_00770, idsA2 (MMAN_17030).
(2) Geranyl diphosphate + Isopentenyl diphosphate <=> trans,trans-Farnesyl diphosphate. Geranyl diphosphate + Isopentenyl diphosphate <=> Diphosphate + trans,trans-Farnesyl diphosphate (R02003, EC 2.5.1.10). Catalysed by geranylgeranyl diphosphate synthase, type I: MMAN_00770, idsA2.
(3) trans,trans-Farnesyl diphosphate + Isopentenyl diphosphate <=> Geranylgeranyl diphosphate. trans,trans-Farnesyl diphosphate + Isopentenyl diphosphate <=> Diphosphate + Geranylgeranyl diphosphate (R02061, EC 2.5.1.29). Catalysed by geranylgeranyl diphosphate synthase, type I: MMAN_00770, idsA2.

[Proline biosynthesis, glutamate => proline (module M00015, complete in this genome)]
(1) L-Glutamate <=> L-Glutamyl 5-phosphate. ATP + L-Glutamate <=> ADP + L-Glutamyl 5-phosphate (R00239, EC 2.7.2.11). Catalysed by glutamate 5-kinase: proB (MMAN_23740).
(2) L-Glutamyl 5-phosphate <=> L-Glutamate 5-semialdehyde. L-Glutamate 5-semialdehyde + Orthophosphate + NADP+ <=> L-Glutamyl 5-phosphate + NADPH + H+ (R03313, EC 1.2.1.41). Catalysed by glutamate-5-semialdehyde dehydrogenase: proA (MMAN_23570).
(3) L-Glutamate 5-semialdehyde <=> (S)-1-Pyrroline-5-carboxylate. L-Glutamate 5-semialdehyde <=> (S)-1-Pyrroline-5-carboxylate + H2O (R03314). Non-enzymatic.
(4) (S)-1-Pyrroline-5-carboxylate <=> L-Proline. Reaction R01251 (proC), as in step 3 of module M00972.

[Propanoyl-CoA metabolism, propanoyl-CoA => succinyl-CoA (module M00741, complete in this genome)]
(1) Propanoyl-CoA <=> (S)-Methylmalonyl-CoA. ATP + Propanoyl-CoA + HCO3- <=> ADP + Orthophosphate + (S)-Methylmalonyl-CoA (R01859, EC 6.4.1.3). Catalysed by acetyl-CoA/propionyl-CoA/long-chain acyl-CoA carboxylase, biotin carboxylase, biotin carboxyl carrier protein: MMAN_29250; acetyl-CoA/propionyl-CoA carboxylase carboxyl transferase subunit: accD6; propionyl-CoA/long-chain acyl-CoA carboxylase carboxyl transferase subunit: accD5; acyl-CoA carboxylase epsilon subunit: MMAN_29210.
(2) (S)-Methylmalonyl-CoA <=> (R)-Methylmalonyl-CoA. (R)-Methylmalonyl-CoA <=> (S)-Methylmalonyl-CoA (R02765, EC 5.1.99.1). Catalysed by methylmalonyl-CoA/ethylmalonyl-CoA epimerase: mce (MMAN_25670).
(3) (R)-Methylmalonyl-CoA <=> Succinyl-CoA (R00833, EC 5.4.99.2). Catalysed by methylmalonyl-CoA mutase: mutA (MMAN_07340), mutB (MMAN_07350); methylmalonyl-CoA mutase, N-terminal domain: MMAN_50140; methylmalonyl-CoA mutase, C-terminal domain: MMAN_50150.

[Dissimilatory nitrate reduction, nitrate => ammonia (module M00530, complete in this genome)]
(1) Nitrate <=> Nitrite. Nitrite + Acceptor + H2O <=> Nitrate + Reduced acceptor (R00798, EC 1.7.99.-). Catalysed by nitrate reductase / nitrite oxidoreductase, alpha subunit: narG (MMAN_27860); nitrate reductase / nitrite oxidoreductase, beta subunit: narH (MMAN_27850); nitrate reductase gamma subunit: narI (MMAN_27830). Alternatively: Nitrate + Hydroquinone <=> Nitrite + Quinone + H2O (R09497, EC 1.7.5.1). Catalysed by nitrate reductase / nitrite oxidoreductase, alpha subunit: narG; nitrate reductase / nitrite oxidoreductase, beta subunit: narH; nitrate reductase gamma subunit: narI.
(2) Nitrite <=> Ammonia. Ammonia + 3 NAD+ + 2 H2O <=> Nitrite + 3 NADH + 3 H+ (R00787, EC 1.7.1.15). Catalysed by nitrite reductase (NADH) large subunit: nirB (MMAN_36320); nitrite reductase (NADH) small subunit: nirD (MMAN_36310).

[Pyruvate oxidation, pyruvate => acetyl-CoA (module M00307, complete in this genome)]
(1) Pyruvate + Thiamin diphosphate => 2-(alpha-Hydroxyethyl)thiamine diphosphate. Pyruvate + Thiamin diphosphate <=> 2-(alpha-Hydroxyethyl)thiamine diphosphate + CO2 (R00014, EC 1.2.4.1, 2.2.1.6). Catalysed by pyruvate dehydrogenase E1 component subunit alpha: pdhA (MMAN_14130); pyruvate dehydrogenase E1 component subunit beta: acoB (MMAN_14140), MMAN_20870; pyruvate dehydrogenase E1 component: aceE (MMAN_17980); acetolactate synthase I/II/III large subunit: ilvB, MMAN_01550, MMAN_31280, MMAN_36570, MMAN_38510, ilvX; acetolactate synthase I/III small subunit: ilvH.
(2) 2-(alpha-Hydroxyethyl)thiamine diphosphate + Enzyme N6-(lipoyl)lysine <=> [Dihydrolipoyllysine-residue acetyltransferase] S-acetyldihydrolipoyllysine + Thiamin diphosphate (R03270, EC 1.2.4.1). Catalysed by pyruvate dehydrogenase E1 component subunit alpha: pdhA; pyruvate dehydrogenase E1 component subunit beta: acoB, MMAN_20870; pyruvate dehydrogenase E1 component: aceE.
(3) [Dihydrolipoyllysine-residue acetyltransferase] S-acetyldihydrolipoyllysine => Acetyl-CoA + Enzyme N6-(dihydrolipoyl)lysine. Acetyl-CoA + Enzyme N6-(dihydrolipoyl)lysine <=> CoA + [Dihydrolipoyllysine-residue acetyltransferase] S-acetyldihydrolipoyllysine (R02569, EC 2.3.1.12). Catalysed by pyruvate dehydrogenase E2 component (dihydrolipoyllysine-residue acetyltransferase): MMAN_14150, MMAN_17490, pdhB (MMAN_20860).
  Alternative to steps 1-3: Pyruvate <=> Acetyl-CoA. Pyruvate + CoA + NAD+ <=> Acetyl-CoA + CO2 + NADH + H+ (R00209, EC 1.2.1.104). Catalysed by pyruvate dehydrogenase E1 component subunit alpha: pdhA; pyruvate dehydrogenase E1 component subunit beta: acoB, MMAN_20870; pyruvate dehydrogenase E1 component: aceE; dihydrolipoyl dehydrogenase: lpd; pyruvate dehydrogenase E2 component (dihydrolipoyllysine-residue acetyltransferase): MMAN_14150, MMAN_17490, pdhB. Alternatively: 2 Reduced ferredoxin + Acetyl-CoA + CO2 + 2 H+ <=> 2 Oxidized ferredoxin + Pyruvate + CoA (R01196, EC 1.2.7.11). Catalysed by 2-oxoglutarate/2-oxoacid ferredoxin oxidoreductase subunit alpha: MMAN_23870; 2-oxoglutarate/2-oxoacid ferredoxin oxidoreductase subunit beta: korB.
(4) Enzyme N6-(dihydrolipoyl)lysine <=> Enzyme N6-(lipoyl)lysine. Reaction R07618 (lpd), as in step 6 of module M00009.

[Phosphatidylethanolamine (PE) biosynthesis, PA => PS => PE (module M00093, complete in this genome)]
(1) Phosphatidate <=> CDP-diacylglycerol. CTP + Phosphatidate <=> Diphosphate + CDP-diacylglycerol (R01799, EC 2.7.7.41). Catalysed by phosphatidate cytidylyltransferase: cdsA (MMAN_02180).
(2) CDP-diacylglycerol <=> Phosphatidylserine. CDP-diacylglycerol + L-Serine <=> CMP + Phosphatidylserine (R01800, EC 2.7.8.8). Catalysed by CDP-diacylglycerol---serine O-phosphatidyltransferase: pssA (MMAN_34370).
(3) Phosphatidylserine <=> Phosphatidylethanolamine. Phosphatidylserine <=> Phosphatidylethanolamine + CO2 (R02055, EC 4.1.1.65). Catalysed by phosphatidylserine decarboxylase: psd (MMAN_34360).

[GDP-Man biosynthesis, Fru-6P => GDP-Man (module M01000, complete in this genome)]
(1) D-Fructose 6-phosphate <=> D-Mannose 6-phosphate. D-Mannose 6-phosphate <=> D-Fructose 6-phosphate (R00772, EC 5.3.1.8). Catalysed by mannose-6-phosphate isomerase: manA (MMAN_28810).
(2) D-Mannose 6-phosphate <=> D-Mannose 1-phosphate (R01818, EC 5.4.2.8). Catalysed by phosphomannomutase: manB (MMAN_28830), pmmB (MMAN_29610).
(3) D-Mannose 1-phosphate <=> GDP-mannose. GTP + D-Mannose 1-phosphate <=> Diphosphate + GDP-mannose (R00885, EC 2.7.7.13). Catalysed by mannose-1-phosphate guanylyltransferase: rmlA2 (MMAN_28920).

[Cysteine biosynthesis, serine => cysteine (module M00021, complete in this genome)]
(1) L-Serine <=> O-Acetyl-L-serine. L-Serine + Acetyl-CoA <=> O-Acetyl-L-serine + CoA (R00586, EC 2.3.1.30). Catalysed by serine O-acetyltransferase: cysE (MMAN_20250).
(2) O-Acetyl-L-serine + Hydrogen sulfide <=> L-Cysteine. O-Acetyl-L-serine + Hydrogen sulfide <=> L-Cysteine + Acetate (R00897, EC 2.5.1.47). Catalysed by cysteine synthase: cysK1 (MMAN_20240), MMAN_46790.

[Cysteine biosynthesis, homocysteine + serine => cysteine (module M00338, complete in this genome)]
(1) L-Serine + L-Homocysteine <=> L-Cystathionine. L-Serine + L-Homocysteine <=> L-Cystathionine + H2O (R01290, EC 4.2.1.22). Catalysed by cystathionine beta-synthase: cbs (MMAN_54330).
(2) L-Cystathionine <=> L-Cysteine. L-Cystathionine + H2O <=> L-Cysteine + Ammonia + 2-Oxobutanoate (R01001, EC 4.4.1.1). Catalysed by cystathionine gamma-lyase: MMAN_00980.

[Phosphate acetyltransferase-acetate kinase pathway, acetyl-CoA => acetate (module M00579, complete in this genome)]
(1) Acetyl-CoA <=> Acetyl phosphate. Acetyl-CoA + Orthophosphate <=> CoA + Acetyl phosphate (R00230, EC 2.3.1.8). Catalysed by phosphate acetyltransferase: pta (MMAN_34860).
(2) Acetyl phosphate <=> Acetate. ATP + Acetate <=> ADP + Acetyl phosphate (R00315, EC 2.7.2.1). Catalysed by acetate kinase: ackA (MMAN_34850).

[UDP-GlcA/GalA biosynthesis, UDP-Glc => UDP-GlcA => UDP-GalA (module M00999, complete in this genome)]
(1) UDP-glucose <=> UDP-glucuronate. UDP-glucose + H2O + 2 NAD+ <=> UDP-glucuronate + 2 NADH + 2 H+ (R00286, EC 1.1.1.22). Catalysed by UDPglucose 6-dehydrogenase: udgA (MMAN_35490).
(2) UDP-glucuronate <=> UDP-D-galacturonate (R01385, EC 5.1.3.6). Catalysed by UDP-glucuronate 4-epimerase: MMAN_50870.

[Reductive citrate cycle (Arnon-Buchanan cycle) (module M00173, partly present)]
(1) Acetyl-CoA <=> Pyruvate. Reaction R01196 (MMAN_23870, korB), as in the alternative to steps 1-3 of module M00307.
(2) Pyruvate <=> Phosphoenolpyruvate. ATP + Pyruvate + H2O <=> AMP + Phosphoenolpyruvate + Orthophosphate (R00199, EC 2.7.9.2). Catalysed by pyruvate, water dikinase: MMAN_13960. Alternatively: ATP + Pyruvate + Orthophosphate <=> AMP + Phosphoenolpyruvate + Diphosphate (R00206, EC 2.7.9.1). Catalysed by pyruvate, orthophosphate dikinase: ppdK (MMAN_54820).
(3) Phosphoenolpyruvate <=> Oxaloacetate. Orthophosphate + Oxaloacetate <=> H2O + Phosphoenolpyruvate + CO2 (R00345, EC 4.1.1.31). Catalysed by phosphoenolpyruvate carboxylase: ppc (MMAN_06770).
  Alternative to steps 2-3: Pyruvate <=> Oxaloacetate. ATP + Pyruvate + HCO3- <=> ADP + Orthophosphate + Oxaloacetate (R00344, EC 6.4.1.1). Catalysed by pyruvate carboxylase: pyc (MMAN_45540).
(4) Oxaloacetate <=> (S)-Malate. Reaction R00342 (mdh), as in step 10 of module M00009.
(5) (S)-Malate <=> Fumarate. Reaction R01082 (fumC), as in step 9 of module M00009.
(6) Fumarate <=> Succinate. Reaction R02164 (sdhA, MMAN_36380, MMAN_20780, sdhB, MMAN_36390, sdhC, sdhD), as in step 8 of module M00009.
(7) Succinate <=> Succinyl-CoA. Reaction R00405 (sucD, sucC), as in step 7 of module M00009.
(8) Succinyl-CoA <=> 2-Oxoglutarate. Reaction R01197 (MMAN_23870, korB), as in the alternative to steps 4-5 of module M00009.
(9) 2-Oxoglutarate <=> Isocitrate. Reaction R00267 (icd, icd2), as in step 3 of module M00009.
(10) Isocitrate <=> cis-Aconitate. Reaction R01900 (acn, MMAN_17780, MMAN_20830), as in step 2 of module M00009.
(11) cis-Aconitate <=> Citrate. Reaction R01325 (acn, MMAN_17780, MMAN_20830), as in step 2 of module M00009.
(12) Citrate <=> (3S)-Citryl-CoA. Reaction R01322. No gene is listed for this step.
(13) (3S)-Citryl-CoA <=> Oxaloacetate + Acetyl-CoA. Reaction R00354. No gene is listed for this step.

[Tetrahydrofolate biosynthesis, GTP => THF (module M00126, partly present)]
(1) GTP <=> Formamidopyrimidine nucleoside triphosphate. GTP + H2O <=> Formamidopyrimidine nucleoside triphosphate (R00428, EC 3.5.4.16). Catalysed by GTP cyclohydrolase IA: folE (MMAN_47460).
(2) Formamidopyrimidine nucleoside triphosphate <=> 2,5-Diaminopyrimidine nucleoside triphosphate. Formamidopyrimidine nucleoside triphosphate + H2O <=> 2,5-Diaminopyrimidine nucleoside triphosphate + Formate (R05046, EC 3.5.4.16). Catalysed by GTP cyclohydrolase IA: folE.
(3) 2,5-Diaminopyrimidine nucleoside triphosphate <=> 2,5-Diamino-6-(5'-triphosphoryl-3',4'-trihydroxy-2'-oxopentyl)-amino-4-oxopyrimidine (R05048, EC 3.5.4.16). Catalysed by GTP cyclohydrolase IA: folE.
(4) 2,5-Diamino-6-(5'-triphosphoryl-3',4'-trihydroxy-2'-oxopentyl)-amino-4-oxopyrimidine <=> 7,8-Dihydroneopterin 3'-triphosphate. 7,8-Dihydroneopterin 3'-triphosphate + H2O <=> 2,5-Diamino-6-(5'-triphosphoryl-3',4'-trihydroxy-2'-oxopentyl)-amino-4-oxopyrimidine (R04639, EC 3.5.4.16). Catalysed by GTP cyclohydrolase IA: folE.
(5) 7,8-Dihydroneopterin 3'-triphosphate <=> Dihydroneopterin phosphate. Reaction R04638. No gene is listed for this step.
(6) Dihydroneopterin phosphate <=> 7,8-Dihydroneopterin. Reaction R04621. No gene is listed for this step.
(7) 7,8-Dihydroneopterin <=> 6-(Hydroxymethyl)-7,8-dihydropterin. 7,8-Dihydroneopterin <=> Glycolaldehyde + 6-(Hydroxymethyl)-7,8-dihydropterin (R03504, EC 4.1.2.25). Catalysed by 7,8-dihydroneopterin aldolase/epimerase/oxygenase: folB (MMAN_47480).
(8) 6-(Hydroxymethyl)-7,8-dihydropterin <=> 6-Hydroxymethyl-7,8-dihydropterin diphosphate. ATP + 6-(Hydroxymethyl)-7,8-dihydropterin <=> AMP + 6-Hydroxymethyl-7,8-dihydropterin diphosphate (R03503, EC 2.7.6.3). Catalysed by 2-amino-4-hydroxy-6-hydroxymethyldihydropteridine diphosphokinase: folK (MMAN_47490).
(9) From the product of step 7: 6-(Hydroxymethyl)-7,8-dihydropterin <=> Dihydropteroate. 6-(Hydroxymethyl)-7,8-dihydropterin + 4-Aminobenzoate <=> Dihydropteroate + H2O (R03066, EC 2.5.1.15). Catalysed by dihydropteroate synthase: folP2 (MMAN_27420), folP1 (MMAN_47470).
(10) From the product of step 8: 6-Hydroxymethyl-7,8-dihydropterin diphosphate <=> Dihydropteroate. 6-Hydroxymethyl-7,8-dihydropterin diphosphate + 4-Aminobenzoate <=> Diphosphate + Dihydropteroate (R03067, EC 2.5.1.15). Catalysed by dihydropteroate synthase: folP2, folP1.
(11) Dihydropteroate <=> Dihydrofolate. ATP + Dihydropteroate + L-Glutamate <=> ADP + Orthophosphate + Dihydrofolate (R02237, EC 6.3.2.12, 6.3.2.17). Catalysed by dihydrofolate synthase / folylpolyglutamate synthase: folC (MMAN_23810).
(12) Dihydrofolate <=> Tetrahydrofolate. Tetrahydrofolate + NAD+ <=> Dihydrofolate + NADH + H+ (R00936, EC 1.5.1.3). Catalysed by dihydrofolate reductase: folA (MMAN_03220). Alternatively: Tetrahydrofolate + NADP+ <=> Dihydrofolate + NADPH + H+ (R00939, EC 1.5.1.3). Catalysed by dihydrofolate reductase: folA.

[Cobalamin biosynthesis, aerobic, uroporphyrinogen III => precorrin 2 => cobyrinate a,c-diamide (module M00925, partly present)]
(1) Uroporphyrinogen III <=> Precorrin 2. Reaction R03194 (cysG, hemD), as in step 6 of module M00846.
(2) Precorrin 2 <=> Precorrin 3A. S-Adenosyl-L-methionine + Precorrin 2 <=> S-Adenosyl-L-homocysteine + Precorrin 3A + H+ (R03948, EC 2.1.1.130). Catalysed by precorrin-2 C20-methyltransferase / precorrin-3B C17-methyltransferase: cobIJ (MMAN_15410).
(3) Precorrin 3A <=> Precorrin 3B. Precorrin 3A + Oxygen + NADH + H+ <=> Precorrin 3B + NAD+ + H2O (R05217, EC 1.14.13.83). Catalysed by precorrin-3B synthase: cobG (MMAN_15390).
(4) Precorrin 3B <=> Precorrin 4. S-Adenosyl-L-methionine + Precorrin 3B <=> S-Adenosyl-L-homocysteine + Precorrin 4 (R05180, EC 2.1.1.131). Catalysed by precorrin-2 C20-methyltransferase / precorrin-3B C17-methyltransferase: cobIJ.
(5) Precorrin 4 <=> Precorrin 5. S-Adenosyl-L-methionine + Precorrin 4 <=> S-Adenosyl-L-homocysteine + Precorrin 5 (R05181, EC 2.1.1.133). Catalysed by precorrin-4/cobalt-precorrin-4 C11-methyltransferase: cobM (MMAN_15450).
(6) Precorrin 5 <=> Precorrin 6X. Precorrin 6X + Acetate + S-Adenosyl-L-homocysteine <=> Precorrin 5 + S-Adenosyl-L-methionine + H2O (R05219, EC 2.1.1.152). Catalysed by precorrin-6A synthase: cobF (MMAN_52720).
(7) Precorrin 6X <=> Precorrin 6Y. Precorrin 6Y + NADP+ <=> Precorrin 6X + NADPH + H+ (R05150, EC 1.3.1.54). Catalysed by precorrin-6A/cobalt-precorrin-6A reductase: cobK (MMAN_15440).
(8) Precorrin 6Y <=> Precorrin 8X. 2 S-Adenosyl-L-methionine + Precorrin 6Y <=> 2 S-Adenosyl-L-homocysteine + Precorrin 8X + CO2 (R05149, EC 2.1.1.132). Catalysed by precorrin-6B C5,15-methyltransferase / cobalt-precorrin-6B C5,C15-methyltransferase: cobL (MMAN_15460).
(9) Precorrin 8X <=> Hydrogenobyrinate (R05177, EC 5.4.99.61). Catalysed by precorrin-8X/cobalt-precorrin-8 methylmutase: cobH (MMAN_15400).
(10) Hydrogenobyrinate <=> Hydrogenobyrinate a,c diamide. Hydrogenobyrinate + 2 L-Glutamine + 2 ATP + 2 H2O <=> Hydrogenobyrinate a,c diamide + 2 Orthophosphate + 2 L-Glutamate + 2 ADP (R05224, EC 6.3.5.9). Catalysed by cobyrinic acid a,c-diamide synthase: cobB_1 (MMAN_02660).
(11) Hydrogenobyrinate a,c diamide <=> Cob(II)yrinate a,c diamide. Hydrogenobyrinate a,c diamide + Cobalt ion + ATP + H2O <=> Cob(II)yrinate a,c diamide + Orthophosphate + ADP + H+ (R05227, EC 6.6.1.2). Catalysed by cobaltochelatase CobN: cobN (MMAN_15370).

[Heme biosynthesis, plants and bacteria, glutamate => heme (module M00121, partly present)]
(1) L-Glutamate <=> L-Glutamyl-tRNA(Glu). tRNA(Glu) + L-Glutamate + ATP <=> L-Glutamyl-tRNA(Glu) + Diphosphate + AMP (R05578, EC 6.1.1.17). Catalysed by glutamyl-tRNA synthetase: gltX (MMAN_01220).
(2) L-Glutamyl-tRNA(Glu) <=> (S)-4-Amino-5-oxopentanoate. Reaction R04109 (hemA), as in step 1 of module M00926.
(3) (S)-4-Amino-5-oxopentanoate <=> 5-Aminolevulinate. Reaction R02272 (hemL), as in step 2 of module M00926.
(4) 5-Aminolevulinate <=> Porphobilinogen. Reaction R00036 (hemB), as in step 3 of module M00926.
(5) Porphobilinogen <=> Hydroxymethylbilane. Reaction R00084 (hemC), as in step 4 of module M00926.
(6) Hydroxymethylbilane <=> Uroporphyrinogen III. Reaction R03165 (MMAN_36280, hemD), as in step 5 of module M00926.
(7) Uroporphyrinogen III <=> Coproporphyrinogen III. Reaction R03197 (hemE), as in step 6 of module M00926.
(8) Coproporphyrinogen III <=> Protoporphyrinogen IX. Reaction R03220 or R06895. No gene is listed for this step.
(9) Protoporphyrinogen IX <=> Protoporphyrin. Protoporphyrinogen IX + 3 Oxygen <=> Protoporphyrin + 3 Hydrogen peroxide (R03222, EC 1.3.3.4). Catalysed by protoporphyrinogen/coproporphyrinogen III oxidase: hemY.
(10) Protoporphyrin <=> Heme. Protoporphyrin + Fe2+ <=> Heme + 2 H+ (R00310, EC 4.98.1.1). Catalysed by protoporphyrin/coproporphyrin ferrochelatase: hemH.

[Catechol meta-cleavage, catechol => acetyl-CoA / 4-methylcatechol => propanoyl-CoA (module M00569, partly present)]
(1) Catechol <=> 2-Hydroxymuconate semialdehyde. Reaction R00816. No gene is listed for this step.
(2) 2-Hydroxymuconate semialdehyde <=> 2-Hydroxymuconate. 2-Hydroxymuconate semialdehyde + NAD+ + H2O <=> 2-Hydroxymuconate + NADH + H+ (R02762, EC 1.2.1.85). Catalysed by aminomuconate-semialdehyde/2-hydroxymuconate-6-semialdehyde dehydrogenase: MMAN_42260.
(3) 2-Hydroxymuconate <=> gamma-Oxalocrotonate (R03966, EC 5.3.2.6). Catalysed by 4-oxalocrotonate tautomerase: MMAN_42250.
(4) gamma-Oxalocrotonate <=> 2-Hydroxy-2,4-pentadienoate. gamma-Oxalocrotonate <=> 2-Hydroxy-2,4-pentadienoate + CO2 (R02602, EC 4.1.1.77). Catalysed by 2-oxo-3-hexenedioate decarboxylase: MMAN_42240.
(5) 2-Hydroxy-2,4-pentadienoate <=> 4-Hydroxy-2-oxopentanoate. Reaction R02601 (hsaE), as in step 7 of module M00545.
(6) 4-Hydroxy-2-oxopentanoate <=> Pyruvate + Acetaldehyde. Reaction R00750 (bphI-2), as in step 8 of module M00545.
(7) Acetaldehyde <=> Acetyl-CoA. Reaction R00228 (MMAN_48320), as in step 9 of module M00545.
(8) New starting compound: 4-Methylcatechol <=> 2-Hydroxy-5-methyl-cis,cis-muconic semialdehyde. Reaction R05295. No gene is listed for this step.
(9) 2-Hydroxy-5-methyl-cis,cis-muconic semialdehyde <=> 2-Hydroxy-5-methyl-cis,cis-muconate. 2-Hydroxy-5-methyl-cis,cis-muconic semialdehyde + NAD+ + H2O <=> 2-Hydroxy-5-methyl-cis,cis-muconate + NADH + H+ (R05353, EC 1.2.1.85). Catalysed by aminomuconate-semialdehyde/2-hydroxymuconate-6-semialdehyde dehydrogenase: MMAN_42260.
(10) 2-Hydroxy-5-methyl-cis,cis-muconate <=> 2-Oxo-5-methyl-cis-muconate (R05389, EC 5.3.2.6). Catalysed by 4-oxalocrotonate tautomerase: MMAN_42250.
(11) 2-Oxo-5-methyl-cis-muconate <=> 2-Hydroxy-cis-hex-2,4-dienoate. 2-Oxo-5-methyl-cis-muconate <=> 2-Hydroxy-cis-hex-2,4-dienoate + CO2 (R05374, EC 4.1.1.77). Catalysed by 2-oxo-3-hexenedioate decarboxylase: MMAN_42240.
(12) 2-Hydroxy-cis-hex-2,4-dienoate <=> 4-Hydroxy-2-oxohexanoic acid. Reaction R05864. No gene is listed for this step.
(13) 4-Hydroxy-2-oxohexanoic acid <=> Pyruvate + Propanal. Reaction R05298. No gene is listed for this step.
(14) Propanal <=> Propanoyl-CoA. Reaction R09097. No gene is listed for this step.

[Riboflavin biosynthesis, plants and bacteria, GTP => riboflavin/FMN/FAD (module M00125, partly present)]
(1) GTP <=> 2,5-Diamino-6-(5-phospho-D-ribosylamino)pyrimidin-4(3H)-one. GTP + 4 H2O <=> Formate + 2,5-Diamino-6-(5-phospho-D-ribosylamino)pyrimidin-4(3H)-one + 2 Orthophosphate (R00425, EC 3.5.4.25). Catalysed by 3,4-dihydroxy 2-butanone 4-phosphate synthase / GTP cyclohydrolase II: ribBA_1 (MMAN_06530), ribBA_2 (MMAN_23010).
(2) 2,5-Diamino-6-(5-phospho-D-ribosylamino)pyrimidin-4(3H)-one <=> 5-Amino-6-(5'-phosphoribosylamino)uracil. 2,5-Diamino-6-(5-phospho-D-ribosylamino)pyrimidin-4(3H)-one + H2O <=> 5-Amino-6-(5'-phosphoribosylamino)uracil + Ammonia (R03459, EC 3.5.4.26). Catalysed by diaminohydroxyphosphoribosylaminopyrimidine deaminase / 5-amino-6-(5-phosphoribosylamino)uracil reductase: ribG (MMAN_06340).
(3) 5-Amino-6-(5'-phosphoribosylamino)uracil <=> 5-Amino-6-(5'-phospho-D-ribitylamino)uracil. 5-Amino-6-(5'-phospho-D-ribitylamino)uracil + NADP+ <=> 5-Amino-6-(5'-phosphoribosylamino)uracil + NADPH + H+ (R03458, EC 1.1.1.193). Catalysed by diaminohydroxyphosphoribosylaminopyrimidine deaminase / 5-amino-6-(5-phosphoribosylamino)uracil reductase: ribG.
(4) 5-Amino-6-(5'-phospho-D-ribitylamino)uracil <=> 5-Amino-6-(1-D-ribitylamino)uracil. Reaction R07280. No gene is listed for this step.
(5) New starting compound: D-Ribulose 5-phosphate <=> L-3,4-Dihydroxybutan-2-one 4-phosphate. D-Ribulose 5-phosphate <=> L-3,4-Dihydroxybutan-2-one 4-phosphate + Formate (R07281, EC 4.1.99.12). Catalysed by 3,4-dihydroxy 2-butanone 4-phosphate synthase / GTP cyclohydrolase II: ribBA_1, ribBA_2.
(6) 5-Amino-6-(1-D-ribitylamino)uracil + L-3,4-Dihydroxybutan-2-one 4-phosphate <=> 6,7-Dimethyl-8-(D-ribityl)lumazine. 5-Amino-6-(1-D-ribitylamino)uracil + L-3,4-Dihydroxybutan-2-one 4-phosphate <=> 6,7-Dimethyl-8-(D-ribityl)lumazine + 2 H2O + Orthophosphate (R04457, EC 2.5.1.78). Catalysed by 6,7-dimethyl-8-ribityllumazine synthase: ribH (MMAN_06540).
